Pathway: Biosynthesis of cofactors - Fluviicola taffensis
KEGG pathway fte01240
Organism: Fluviicola taffensis (Prokaryotes > Bacteria > Bacteroidota > Fluviicola)
Projected from a reference pathway through KEGG orthologs, so not all of it need apply to this organism.
Class: Pathway map

## Heme biosynthesis, plants and bacteria, glutamate => heme (module M00121, complete in this genome)
1. L-Glutamate => L-Glutamyl-tRNA(Glu). tRNA(Glu) + L-Glutamate + ATP <=> L-Glutamyl-tRNA(Glu) + Diphosphate + AMP (R05578, EC 6.1.1.17). Catalysed by glutamyl-tRNA synthetase: Fluta_1539.
2. L-Glutamyl-tRNA(Glu) => (S)-4-Amino-5-oxopentanoate. L-Glutamyl-tRNA(Glu) + NADPH + H+ <=> (S)-4-Amino-5-oxopentanoate + tRNA(Glu) + NADP+ (R04109, EC 1.2.1.70). Catalysed by glutamyl-tRNA reductase: Fluta_1458.
3. (S)-4-Amino-5-oxopentanoate => 5-Aminolevulinate. 5-Aminolevulinate <=> (S)-4-Amino-5-oxopentanoate (R02272, EC 5.4.3.8). Catalysed by glutamate-1-semialdehyde 2,1-aminomutase: Fluta_1604.
4. 5-Aminolevulinate => Porphobilinogen. 2 5-Aminolevulinate <=> Porphobilinogen + 2 H2O (R00036, EC 4.2.1.24). Catalysed by porphobilinogen synthase: Fluta_3555.
5. Porphobilinogen => Hydroxymethylbilane. 4 Porphobilinogen + H2O <=> Hydroxymethylbilane + 4 Ammonia (R00084, EC 2.5.1.61). Catalysed by hydroxymethylbilane synthase: Fluta_1457.
6. Hydroxymethylbilane => Uroporphyrinogen III. Hydroxymethylbilane <=> Uroporphyrinogen III + H2O (R03165, EC 4.2.1.75). Catalysed by uroporphyrinogen-III synthase: Fluta_1344, Fluta_1456.
7. Uroporphyrinogen III => Coproporphyrinogen III. Uroporphyrinogen III <=> Coproporphyrinogen III + 4 CO2 (R03197, EC 4.1.1.37). Catalysed by uroporphyrinogen decarboxylase: Fluta_0529.
8. Coproporphyrinogen III => Protoporphyrinogen IX. Coproporphyrinogen III + Oxygen <=> Protoporphyrinogen IX + 2 CO2 + 2 H2O (R03220, EC 1.3.3.3). Catalysed by coproporphyrinogen III oxidase: Fluta_2926. Alternatively: Coproporphyrinogen III + 2 S-Adenosyl-L-methionine <=> Protoporphyrinogen IX + 2 CO2 + 2 L-Methionine + 2 5'-Deoxyadenosine (R06895, EC 1.3.98.3). Catalysed by oxygen-independent coproporphyrinogen III oxidase: Fluta_3132.
9. Protoporphyrinogen IX => Protoporphyrin. Protoporphyrinogen IX + 3 Acceptor <=> Protoporphyrin + 3 Reduced acceptor (R12605, EC 1.3.99.-). Catalysed by protoporphyrinogen IX oxidase: Fluta_1576.
10. Protoporphyrin => Heme. Protoporphyrin + Fe2+ <=> Heme + 2 H+ (R00310, EC 4.98.1.1). Catalysed by protoporphyrin/coproporphyrin ferrochelatase: Fluta_2256.

## Tetrahydrofolate biosynthesis, GTP => THF (module M00126, complete in this genome)
1. GTP => Formamidopyrimidine nucleoside triphosphate. GTP + H2O <=> Formamidopyrimidine nucleoside triphosphate (R00428, EC 3.5.4.16). Catalysed by GTP cyclohydrolase IA: Fluta_1034.
2. Formamidopyrimidine nucleoside triphosphate => 2,5-Diaminopyrimidine nucleoside triphosphate. Formamidopyrimidine nucleoside triphosphate + H2O <=> 2,5-Diaminopyrimidine nucleoside triphosphate + Formate (R05046, EC 3.5.4.16). Catalysed by GTP cyclohydrolase IA: Fluta_1034.
3. 2,5-Diaminopyrimidine nucleoside triphosphate <=> 2,5-Diamino-6-(5'-triphosphoryl-3',4'-trihydroxy-2'-oxopentyl)-amino-4-oxopyrimidine (R05048, EC 3.5.4.16). Catalysed by GTP cyclohydrolase IA: Fluta_1034.
4. 2,5-Diamino-6-(5'-triphosphoryl-3',4'-trihydroxy-2'-oxopentyl)-amino-4-oxopyrimidine => 7,8-Dihydroneopterin 3'-triphosphate. 7,8-Dihydroneopterin 3'-triphosphate + H2O <=> 2,5-Diamino-6-(5'-triphosphoryl-3',4'-trihydroxy-2'-oxopentyl)-amino-4-oxopyrimidine (R04639, EC 3.5.4.16). Catalysed by GTP cyclohydrolase IA: Fluta_1034.
5. 7,8-Dihydroneopterin 3'-triphosphate => Dihydroneopterin phosphate. Reaction R04638. No gene is listed for this step.
6. Dihydroneopterin phosphate => 7,8-Dihydroneopterin. Reaction R04621. No gene is listed for this step.
  Alternative to steps 5-6: 7,8-Dihydroneopterin 3'-triphosphate => 7,8-Dihydroneopterin. 7,8-Dihydroneopterin 3'-triphosphate + 3 H2O <=> 7,8-Dihydroneopterin + 3 Orthophosphate (R04620, EC 3.1.3.1). Catalysed by alkaline phosphatase D: Fluta_1210.
7. 7,8-Dihydroneopterin => 6-(Hydroxymethyl)-7,8-dihydropterin. 7,8-Dihydroneopterin <=> Glycolaldehyde + 6-(Hydroxymethyl)-7,8-dihydropterin (R03504, EC 4.1.2.25). Catalysed by 7,8-dihydroneopterin aldolase/epimerase/oxygenase: Fluta_1540.
8. 6-(Hydroxymethyl)-7,8-dihydropterin => 6-Hydroxymethyl-7,8-dihydropterin diphosphate. ATP + 6-(Hydroxymethyl)-7,8-dihydropterin <=> AMP + 6-Hydroxymethyl-7,8-dihydropterin diphosphate (R03503, EC 2.7.6.3). Catalysed by 2-amino-4-hydroxy-6-hydroxymethyldihydropteridine diphosphokinase: Fluta_2511.
9. From the product of step 7: 6-(Hydroxymethyl)-7,8-dihydropterin => Dihydropteroate. 6-(Hydroxymethyl)-7,8-dihydropterin + 4-Aminobenzoate <=> Dihydropteroate + H2O (R03066, EC 2.5.1.15). Catalysed by dihydropteroate synthase: Fluta_3166.
10. From the product of step 8: 6-Hydroxymethyl-7,8-dihydropterin diphosphate => Dihydropteroate. 6-Hydroxymethyl-7,8-dihydropterin diphosphate + 4-Aminobenzoate <=> Diphosphate + Dihydropteroate (R03067, EC 2.5.1.15). Catalysed by dihydropteroate synthase: Fluta_3166.
11. Dihydropteroate => Dihydrofolate. ATP + Dihydropteroate + L-Glutamate <=> ADP + Orthophosphate + Dihydrofolate (R02237, EC 6.3.2.12, 6.3.2.17). Catalysed by dihydrofolate synthase / folylpolyglutamate synthase: Fluta_2537.
12. Dihydrofolate <=> Tetrahydrofolate. Tetrahydrofolate + NAD+ <=> Dihydrofolate + NADH + H+ (R00936, EC 1.5.1.3). Catalysed by dihydrofolate reductase: Fluta_0816. Alternatively: Tetrahydrofolate + NADP+ <=> Dihydrofolate + NADPH + H+ (R00939, EC 1.5.1.3). Catalysed by dihydrofolate reductase: Fluta_0816.

## Pyrimidine ribonucleotide biosynthesis, UMP => UDP/UTP,CDP/CTP (module M00052, complete in this genome)
1. UMP <=> UDP. ATP + UMP <=> ADP + UDP (R00158, EC 2.7.4.22). Catalysed by uridylate kinase: Fluta_2478.
2. UDP <=> UTP. ATP + UDP <=> ADP + UTP (R00156, EC 2.7.4.6). Catalysed by nucleoside-diphosphate kinase: Fluta_2496.
3. UTP => CTP. ATP + UTP + Ammonia <=> ADP + Orthophosphate + CTP (R00571, EC 6.3.4.2). Catalysed by CTP synthase: Fluta_3508. Alternatively: ATP + UTP + L-Glutamine + H2O <=> ADP + Orthophosphate + CTP + L-Glutamate (R00573, EC 6.3.4.2). Catalysed by CTP synthase: Fluta_3508.
4. CTP <=> CDP. ATP + CDP <=> ADP + CTP (R00570, EC 2.7.4.6). Catalysed by nucleoside-diphosphate kinase: Fluta_2496.

## Coenzyme A biosynthesis, pantothenate => CoA (module M00120, complete in this genome)
1. Pantothenate => D-4'-Phosphopantothenate. ATP + Pantothenate <=> ADP + D-4'-Phosphopantothenate (R03018, EC 2.7.1.33). Catalysed by type III pantothenate kinase: Fluta_1062.
2. D-4'-Phosphopantothenate => (R)-4'-Phosphopantothenoyl-L-cysteine. CTP + D-4'-Phosphopantothenate + L-Cysteine <=> CMP + Diphosphate + (R)-4'-Phosphopantothenoyl-L-cysteine (R04231, EC 6.3.2.5). Catalysed by phosphopantothenoylcysteine decarboxylase / phosphopantothenate---cysteine ligase: Fluta_0032.
3. (R)-4'-Phosphopantothenoyl-L-cysteine => Pantetheine 4'-phosphate. (R)-4'-Phosphopantothenoyl-L-cysteine <=> Pantetheine 4'-phosphate + CO2 (R03269, EC 4.1.1.36). Catalysed by phosphopantothenoylcysteine decarboxylase / phosphopantothenate---cysteine ligase: Fluta_0032.
4. Pantetheine 4'-phosphate => Dephospho-CoA. ATP + Pantetheine 4'-phosphate <=> Diphosphate + Dephospho-CoA (R03035, EC 2.7.7.3). Catalysed by pantetheine-phosphate adenylyltransferase: Fluta_2940.
5. Dephospho-CoA => CoA. ATP + Dephospho-CoA <=> ADP + CoA (R00130, EC 2.7.1.24). Catalysed by dephospho-CoA kinase: Fluta_2265.

## Biotin biosynthesis, pimeloyl-ACP/CoA => biotin (module M00123, complete in this genome)
1. Pimeloyl-[acyl-carrier protein] => 8-Amino-7-oxononanoate. Pimeloyl-[acyl-carrier protein] + L-Alanine <=> 8-Amino-7-oxononanoate + Acyl-carrier protein + CO2 (R10124, EC 2.3.1.47). Catalysed by 8-amino-7-oxononanoate synthase: Fluta_2555.
2. New starting compound: Pimeloyl-CoA => 8-Amino-7-oxononanoate. Pimeloyl-CoA + L-Alanine <=> 8-Amino-7-oxononanoate + CoA + CO2 (R03210, EC 2.3.1.47). Catalysed by 8-amino-7-oxononanoate synthase: Fluta_2555.
3. 8-Amino-7-oxononanoate => 7,8-Diaminononanoate. S-Adenosyl-L-methionine + 8-Amino-7-oxononanoate <=> S-Adenosyl-4-methylthio-2-oxobutanoate + 7,8-Diaminononanoate (R03231, EC 2.6.1.62). Catalysed by adenosylmethionine---8-amino-7-oxononanoate aminotransferase: Fluta_3298.
4. 7,8-Diaminononanoate => Dethiobiotin. ATP + 7,8-Diaminononanoate + CO2 <=> ADP + Orthophosphate + Dethiobiotin (R03182, EC 6.3.3.3). Catalysed by dethiobiotin synthetase: Fluta_3297.
5. Dethiobiotin => Biotin. Dethiobiotin + Sulfur donor + 2 S-Adenosyl-L-methionine + 2 e- + 2 H+ <=> Biotin + 2 L-Methionine + 2 5'-Deoxyadenosine (R01078, EC 2.8.1.6). Catalysed by biotin synthase: Fluta_2554.

## Adenine ribonucleotide biosynthesis, IMP => ADP,ATP (module M00049, complete in this genome)
1. IMP => N6-(1,2-Dicarboxyethyl)-AMP. GTP + IMP + L-Aspartate <=> GDP + Orthophosphate + N6-(1,2-Dicarboxyethyl)-AMP (R01135, EC 6.3.4.4). Catalysed by adenylosuccinate synthase: Fluta_2440.
2. N6-(1,2-Dicarboxyethyl)-AMP => AMP. N6-(1,2-Dicarboxyethyl)-AMP <=> Fumarate + AMP (R01083, EC 4.3.2.2). Catalysed by adenylosuccinate lyase: Fluta_2336.
3. AMP => ADP. ATP + AMP <=> 2 ADP (R00127, EC 2.7.4.3). Catalysed by adenylate kinase: Fluta_2028, Fluta_3973.
4. ADP => ATP. ATP + NDP <=> ADP + Nucleoside triphosphate (R00331, EC 2.7.4.6). Catalysed by nucleoside-diphosphate kinase: Fluta_2496.

## Lipoic acid biosynthesis, plants and bacteria, octanoyl-ACP => dihydrolipoyl-E2/H (module M00881, complete in this genome)
1. Octanoyl-[acp] => [Lipoyl-carrier protein E2]-N6-octanoyl-L-lysine. Octanoyl-[acp] + Lipoyl-carrier protein E2 <=> [Lipoyl-carrier protein E2]-N6-octanoyl-L-lysine + Acyl-carrier protein (R12427, EC 2.3.1.181). Catalysed by lipoyl(octanoyl) transferase: Fluta_1980.
2. [Lipoyl-carrier protein E2]-N6-octanoyl-L-lysine => Enzyme N6-(dihydrolipoyl)lysine. [Lipoyl-carrier protein E2]-N6-octanoyl-L-lysine + [Fe-S] cluster scaffold protein carrying a [4Fe-4S]2+ cluster + 2 S-Adenosyl-L-methionine + 2 Reduced [2Fe-2S] ferredoxin + 8 H+ <=> Enzyme N6-(dihydrolipoyl)lysine + [Fe-S] cluster scaffold protein + 2 Hydrogen sulfide + 4 Fe2+ + 2 L-Methionine + 2 5'-Deoxyadenosine + 2 Oxidized [2Fe-2S] ferredoxin (R12423, EC 2.8.1.8). Catalysed by lipoyl synthase: Fluta_2251.
3. From the substrate of step 1: Octanoyl-[acp] => [Glycine cleavage system H]-N6-octanoyl-L-lysine. Octanoyl-[acp] + Glycine cleavage system H <=> [Glycine cleavage system H]-N6-octanoyl-L-lysine + Acyl-carrier protein (R12428, EC 2.3.1.181). Catalysed by lipoyl(octanoyl) transferase: Fluta_1980.
4. [Glycine cleavage system H]-N6-octanoyl-L-lysine => Dihydrolipoylprotein. [Glycine cleavage system H]-N6-octanoyl-L-lysine + [Fe-S] cluster scaffold protein carrying a [4Fe-4S]2+ cluster + 2 S-Adenosyl-L-methionine + 2 Reduced [2Fe-2S] ferredoxin + 8 H+ <=> Dihydrolipoylprotein + [Fe-S] cluster scaffold protein + 2 Hydrogen sulfide + 4 Fe2+ + 2 L-Methionine + 2 5'-Deoxyadenosine + 2 Oxidized [2Fe-2S] ferredoxin (R12424, EC 2.8.1.8). Catalysed by lipoyl synthase: Fluta_2251.

## Riboflavin biosynthesis, plants and bacteria, GTP => riboflavin/FMN/FAD (module M00125, partly present)
1. GTP => 2,5-Diamino-6-(5-phospho-D-ribosylamino)pyrimidin-4(3H)-one. GTP + 4 H2O <=> Formate + 2,5-Diamino-6-(5-phospho-D-ribosylamino)pyrimidin-4(3H)-one + 2 Orthophosphate (R00425, EC 3.5.4.25). Catalysed by 3,4-dihydroxy 2-butanone 4-phosphate synthase / GTP cyclohydrolase II: Fluta_3460.
2. 2,5-Diamino-6-(5-phospho-D-ribosylamino)pyrimidin-4(3H)-one => 5-Amino-6-(5'-phosphoribosylamino)uracil. 2,5-Diamino-6-(5-phospho-D-ribosylamino)pyrimidin-4(3H)-one + H2O <=> 5-Amino-6-(5'-phosphoribosylamino)uracil + Ammonia (R03459, EC 3.5.4.26). Catalysed by diaminohydroxyphosphoribosylaminopyrimidine deaminase / 5-amino-6-(5-phosphoribosylamino)uracil reductase: Fluta_3318.
3. 5-Amino-6-(5'-phosphoribosylamino)uracil => 5-Amino-6-(5'-phospho-D-ribitylamino)uracil. 5-Amino-6-(5'-phospho-D-ribitylamino)uracil + NADP+ <=> 5-Amino-6-(5'-phosphoribosylamino)uracil + NADPH + H+ (R03458, EC 1.1.1.193). Catalysed by diaminohydroxyphosphoribosylaminopyrimidine deaminase / 5-amino-6-(5-phosphoribosylamino)uracil reductase: Fluta_3318.
4. 5-Amino-6-(5'-phospho-D-ribitylamino)uracil => 5-Amino-6-(1-D-ribitylamino)uracil. Reaction R07280. No gene is listed for this step.
5. New starting compound: D-Ribulose 5-phosphate => L-3,4-Dihydroxybutan-2-one 4-phosphate. D-Ribulose 5-phosphate <=> L-3,4-Dihydroxybutan-2-one 4-phosphate + Formate (R07281, EC 4.1.99.12). Catalysed by 3,4-dihydroxy 2-butanone 4-phosphate synthase / GTP cyclohydrolase II: Fluta_3460.
6. 5-Amino-6-(1-D-ribitylamino)uracil + L-3,4-Dihydroxybutan-2-one 4-phosphate => 6,7-Dimethyl-8-(D-ribityl)lumazine. 5-Amino-6-(1-D-ribitylamino)uracil + L-3,4-Dihydroxybutan-2-one 4-phosphate <=> 6,7-Dimethyl-8-(D-ribityl)lumazine + 2 H2O + Orthophosphate (R04457, EC 2.5.1.78). Catalysed by 6,7-dimethyl-8-ribityllumazine synthase: Fluta_0014.
7. 6,7-Dimethyl-8-(D-ribityl)lumazine => Riboflavin. 2 6,7-Dimethyl-8-(D-ribityl)lumazine <=> Riboflavin + 5-Amino-6-(1-D-ribitylamino)uracil (R00066, EC 2.5.1.9). Catalysed by riboflavin synthase: Fluta_1726.
8. Riboflavin => FMN. ATP + Riboflavin <=> ADP + FMN (R00549, EC 2.7.1.26). Catalysed by riboflavin kinase / FMN adenylyltransferase: Fluta_2093.
9. FMN => FAD. ATP + FMN <=> Diphosphate + FAD (R00161, EC 2.7.7.2). Catalysed by riboflavin kinase / FMN adenylyltransferase: Fluta_2093.

## Pimeloyl-ACP biosynthesis, BioC-BioH pathway, malonyl-ACP => pimeloyl-ACP (module M00572, partly present)
1. Malonyl-[acyl-carrier protein] => Malonyl-[acp] methyl ester. Reaction R09543. No gene is listed for this step.
2. Malonyl-[acp] methyl ester => 3-Ketoglutaryl-[acp] methyl ester. Malonyl-[acp] methyl ester + Malonyl-[acyl-carrier protein] <=> 3-Ketoglutaryl-[acp] methyl ester + CO2 + Acyl-carrier protein (R10115, EC 2.3.1.179, 2.3.1.41). Catalysed by 3-oxoacyl-[acyl-carrier-protein] synthase I: Fluta_1432, Fluta_1437, Fluta_1453; 3-oxoacyl-[acyl-carrier-protein] synthase II: Fluta_1899, Fluta_2075.
3. 3-Ketoglutaryl-[acp] methyl ester => 3-Hydroxyglutaryl-[acp] methyl ester. 3-Ketoglutaryl-[acp] methyl ester + NADPH + H+ <=> 3-Hydroxyglutaryl-[acp] methyl ester + NADP+ (R10116, EC 1.1.1.100). Catalysed by 3-oxoacyl-[acyl-carrier protein] reductase: Fluta_1431, Fluta_2020, Fluta_2839, Fluta_3559.
4. 3-Hydroxyglutaryl-[acp] methyl ester => Enoylglutaryl-[acp] methyl ester. 3-Hydroxyglutaryl-[acp] methyl ester <=> Enoylglutaryl-[acp] methyl ester + H2O (R10117, EC 4.2.1.59). Catalysed by 3-hydroxyacyl-[acyl-carrier-protein] dehydratase: Fluta_1444.
5. Enoylglutaryl-[acp] methyl ester => Glutaryl-[acp] methyl ester. Enoylglutaryl-[acp] methyl ester + NADPH + H+ <=> Glutaryl-[acp] methyl ester + NADP+ (R10118, EC 1.3.1.10). Catalysed by enoyl-[acyl-carrier protein] reductase I: Fluta_0027.
6. Glutaryl-[acp] methyl ester => 3-Ketopimeloyl-[acp] methyl ester. Glutaryl-[acp] methyl ester + Malonyl-[acyl-carrier protein] <=> 3-Ketopimeloyl-[acp] methyl ester + CO2 + Acyl-carrier protein (R10119, EC 2.3.1.179, 2.3.1.41). Catalysed by 3-oxoacyl-[acyl-carrier-protein] synthase I: Fluta_1432, Fluta_1437, Fluta_1453; 3-oxoacyl-[acyl-carrier-protein] synthase II: Fluta_1899, Fluta_2075.
7. 3-Ketopimeloyl-[acp] methyl ester => 3-Hydroxypimeloyl-[acp] methyl ester. 3-Ketopimeloyl-[acp] methyl ester + NADPH + H+ <=> 3-Hydroxypimeloyl-[acp] methyl ester + NADP+ (R10120, EC 1.1.1.100). Catalysed by 3-oxoacyl-[acyl-carrier protein] reductase: Fluta_1431, Fluta_2020, Fluta_2839, Fluta_3559.
8. 3-Hydroxypimeloyl-[acp] methyl ester => Enoylpimeloyl-[acp] methyl ester. 3-Hydroxypimeloyl-[acp] methyl ester <=> Enoylpimeloyl-[acp] methyl ester + H2O (R10121, EC 4.2.1.59). Catalysed by 3-hydroxyacyl-[acyl-carrier-protein] dehydratase: Fluta_1444.
9. Enoylpimeloyl-[acp] methyl ester => Pimeloyl-[acyl-carrier protein] methyl ester. Enoylpimeloyl-[acp] methyl ester + NADPH + H+ <=> Pimeloyl-[acyl-carrier protein] methyl ester + NADP+ (R10122, EC 1.3.1.10). Catalysed by enoyl-[acyl-carrier protein] reductase I: Fluta_0027.
10. Pimeloyl-[acyl-carrier protein] methyl ester => Pimeloyl-[acyl-carrier protein]. Reaction R09725. No gene is listed for this step.

## NAD biosynthesis, tryptophan => quinolinate => NAD (module M00912, partly present)
1. L-Tryptophan => L-Formylkynurenine. L-Tryptophan + Oxygen <=> L-Formylkynurenine (R00678, EC 1.13.11.11). Catalysed by tryptophan 2,3-dioxygenase: Fluta_1677, Fluta_3189.
2. L-Formylkynurenine => L-Kynurenine. Reaction R01959. No gene is listed for this step.
3. L-Kynurenine => 3-Hydroxy-L-kynurenine. L-Kynurenine + Oxygen + NADPH + H+ <=> 3-Hydroxy-L-kynurenine + NADP+ + H2O (R01960, EC 1.14.13.9). Catalysed by kynurenine 3-monooxygenase: Fluta_1606.
4. 3-Hydroxy-L-kynurenine => 3-Hydroxyanthranilate. 3-Hydroxy-L-kynurenine + H2O <=> 3-Hydroxyanthranilate + L-Alanine (R02668, EC 3.7.1.3). Catalysed by kynureninase: Fluta_1605.
5. 3-Hydroxyanthranilate => 2-Amino-3-carboxymuconate semialdehyde. 3-Hydroxyanthranilate + Oxygen <=> 2-Amino-3-carboxymuconate semialdehyde (R02665, EC 1.13.11.6). Catalysed by 3-hydroxyanthranilate 3,4-dioxygenase: Fluta_2018.
6. 2-Amino-3-carboxymuconate semialdehyde => Quinolinate. Quinolinate + H2O <=> 2-Amino-3-carboxymuconate semialdehyde (R04293). Non-enzymatic.
7. Quinolinate => Nicotinate D-ribonucleotide. Nicotinate D-ribonucleotide + Diphosphate + CO2 <=> Quinolinate + 5-Phospho-alpha-D-ribose 1-diphosphate (R03348, EC 2.4.2.19). Catalysed by nicotinate-nucleotide pyrophosphorylase (carboxylating): Fluta_0712.
8. Nicotinate D-ribonucleotide => Deamino-NAD+. ATP + Nicotinate D-ribonucleotide <=> Diphosphate + Deamino-NAD+ (R03005, EC 2.7.7.18). Catalysed by nicotinate-nucleotide adenylyltransferase: Fluta_1661.
9. Deamino-NAD+ => NAD+. ATP + Deamino-NAD+ + Ammonia <=> AMP + Diphosphate + NAD+ (R00189, EC 6.3.1.5). Catalysed by NAD+ synthase: Fluta_2271.

## Thiamine biosynthesis, prokaryotes, AIR (+ DXP/tyrosine) => TMP/TPP (module M00127, partly present)
1. Sulfur-carrier protein => Adenylyl-[sulfur-carrier protein]. Reaction R07459. No gene is listed for this step.
2. Adenylyl-[sulfur-carrier protein] => Thiocarboxy-[sulfur-carrier protein]. Reaction R07461. No gene is listed for this step.
3. New starting compound: L-Tyrosine => Iminoglycine. L-Tyrosine + S-Adenosyl-L-methionine + Reduced acceptor <=> Iminoglycine + 4-Cresol + 5'-Deoxyadenosine + L-Methionine + Acceptor (R10246, EC 4.1.99.19). Catalysed by 2-iminoacetate synthase: Fluta_2808.
4. 1-Deoxy-D-xylulose 5-phosphate + Iminoglycine + Thiocarboxy-[sulfur-carrier protein] => 2-[(2R,5Z)-2-Carboxy-4-methylthiazol-5(2H)-ylidene]ethyl phosphate. 1-Deoxy-D-xylulose 5-phosphate + Iminoglycine + Thiocarboxy-[sulfur-carrier protein] <=> 2-[(2R,5Z)-2-Carboxy-4-methylthiazol-5(2H)-ylidene]ethyl phosphate + Sulfur-carrier protein + 2 H2O (R10247, EC 2.8.1.10). Catalysed by thiazole synthase: Fluta_2807.
5. 2-[(2R,5Z)-2-Carboxy-4-methylthiazol-5(2H)-ylidene]ethyl phosphate => 2-(2-Carboxy-4-methylthiazol-5-yl)ethyl phosphate. Reaction R09977. No gene is listed for this step.
6. New starting compound: Aminoimidazole ribotide => 4-Amino-2-methyl-5-(phosphooxymethyl)pyrimidine. Aminoimidazole ribotide + S-Adenosyl-L-methionine <=> 4-Amino-2-methyl-5-(phosphooxymethyl)pyrimidine + 5'-Deoxyadenosine + L-Methionine + Formate + CO (R03472, EC 4.1.99.17). Catalysed by phosphomethylpyrimidine synthase: Fluta_2803.
7. 4-Amino-2-methyl-5-(phosphooxymethyl)pyrimidine => 4-Amino-5-hydroxymethyl-2-methylpyrimidine diphosphate. ATP + 4-Amino-2-methyl-5-(phosphooxymethyl)pyrimidine <=> ADP + 4-Amino-5-hydroxymethyl-2-methylpyrimidine diphosphate (R04509, EC 2.7.4.7). Catalysed by hydroxymethylpyrimidine/phosphomethylpyrimidine kinase: Fluta_2805.
8. 4-Amino-5-hydroxymethyl-2-methylpyrimidine diphosphate + 2-(2-Carboxy-4-methylthiazol-5-yl)ethyl phosphate => Thiamin monophosphate. 4-Amino-5-hydroxymethyl-2-methylpyrimidine diphosphate + 2-(2-Carboxy-4-methylthiazol-5-yl)ethyl phosphate <=> Thiamin monophosphate + Diphosphate + CO2 (R10712, EC 2.5.1.3). Catalysed by thiamine-phosphate pyrophosphorylase: Fluta_2804, Fluta_2806.
9. Thiamin monophosphate => Thiamin diphosphate. ATP + Thiamin monophosphate <=> ADP + Thiamin diphosphate (R00617, EC 2.7.4.16). Catalysed by thiamine-monophosphate kinase: Fluta_1079.

## De novo pyrimidine biosynthesis, glutamine (+ PRPP) => UMP (module M00051, partly present)
1. L-Glutamine => Carbamoyl phosphate. 2 ATP + L-Glutamine + HCO3- + H2O <=> 2 ADP + Orthophosphate + L-Glutamate + Carbamoyl phosphate (R00575, EC 6.3.5.5). Catalysed by carbamoyl-phosphate synthase large subunit: Fluta_0222, Fluta_3835; carbamoyl-phosphate synthase small subunit: Fluta_0751.
2. Carbamoyl phosphate => N-Carbamoyl-L-aspartate. Carbamoyl phosphate + L-Aspartate <=> Orthophosphate + N-Carbamoyl-L-aspartate (R01397, EC 2.1.3.2). Catalysed by aspartate carbamoyltransferase catalytic subunit: Fluta_3288.
3. N-Carbamoyl-L-aspartate => (S)-Dihydroorotate. (S)-Dihydroorotate + H2O <=> N-Carbamoyl-L-aspartate (R01993, EC 3.5.2.3). Catalysed by dihydroorotase: Fluta_0175, Fluta_3455.
4. (S)-Dihydroorotate => Orotate. (S)-Dihydroorotate + Quinone <=> Orotate + Hydroquinone (R01868, EC 1.3.5.2). Catalysed by dihydroorotate dehydrogenase: Fluta_3397.
5. Orotate + 5-Phospho-alpha-D-ribose 1-diphosphate => Orotidine 5'-phosphate. Orotidine 5'-phosphate + Diphosphate <=> Orotate + 5-Phospho-alpha-D-ribose 1-diphosphate (R01870, EC 2.4.2.10). Catalysed by orotate phosphoribosyltransferase: Fluta_2667.
6. Orotidine 5'-phosphate => UMP. Orotidine 5'-phosphate <=> UMP + CO2 (R00965, EC 4.1.1.23). Catalysed by orotidine-5'-phosphate decarboxylase: Fluta_2106.

## Menaquinone biosynthesis, chorismate (+ polyprenyl-PP) => menaquinol (module M00116, partly present)
1. Chorismate <=> Isochorismate. Reaction R01717. No gene is listed for this step.
2. Isochorismate => 2-Succinyl-5-enolpyruvyl-6-hydroxy-3-cyclohexene-1-carboxylate. Isochorismate + 2-Oxoglutarate <=> 2-Succinyl-5-enolpyruvyl-6-hydroxy-3-cyclohexene-1-carboxylate + CO2 (R08165, EC 2.2.1.9). Catalysed by 2-succinyl-5-enolpyruvyl-6-hydroxy-3-cyclohexene-1-carboxylate synthase: Fluta_0276.
3. 2-Succinyl-5-enolpyruvyl-6-hydroxy-3-cyclohexene-1-carboxylate => (1R,6R)-6-Hydroxy-2-succinylcyclohexa-2,4-diene-1-carboxylate. Reaction R08166. No gene is listed for this step.
4. (1R,6R)-6-Hydroxy-2-succinylcyclohexa-2,4-diene-1-carboxylate => 2-Succinylbenzoate. Reaction R04031. No gene is listed for this step.
5. 2-Succinylbenzoate => 2-Succinylbenzoyl-CoA. ATP + 2-Succinylbenzoate + CoA <=> AMP + Diphosphate + 2-Succinylbenzoyl-CoA (R04030, EC 6.2.1.26). Catalysed by o-succinylbenzoate---CoA ligase: Fluta_3379.
6. 2-Succinylbenzoyl-CoA => 1,4-Dihydroxy-2-naphthoyl-CoA. 2-Succinylbenzoyl-CoA <=> 1,4-Dihydroxy-2-naphthoyl-CoA + H2O (R07263, EC 4.1.3.36). Catalysed by naphthoate synthase: Fluta_3163.
7. 1,4-Dihydroxy-2-naphthoyl-CoA => 1,4-Dihydroxy-2-naphthoate. 1,4-Dihydroxy-2-naphthoyl-CoA + H2O <=> 1,4-Dihydroxy-2-naphthoate + CoA (R07262, EC 3.1.2.28). Catalysed by 1,4-dihydroxy-2-naphthoyl-CoA hydrolase: Fluta_0279.
8. 1,4-Dihydroxy-2-naphthoate + all-trans-Polyprenyl diphosphate => Demethylmenaquinol. all-trans-Polyprenyl diphosphate + 1,4-Dihydroxy-2-naphthoate <=> Demethylmenaquinol + Diphosphate + CO2 (R10757, EC 2.5.1.74). Catalysed by 1,4-dihydroxy-2-naphthoate polyprenyltransferase: Fluta_0199.
9. Demethylmenaquinol => Menaquinol. Demethylmenaquinol + S-Adenosyl-L-methionine <=> Menaquinol + S-Adenosyl-L-homocysteine (R09736, EC 2.1.1.163). Catalysed by demethylmenaquinone methyltransferase / 2-methoxy-6-polyprenyl-1,4-benzoquinol methylase: Fluta_2364.

## Pantothenate biosynthesis, valine/L-aspartate => pantothenate (module M00119, partly present)
1. L-Valine <=> 3-Methyl-2-oxobutanoic acid. L-Valine + 2-Oxoglutarate <=> 3-Methyl-2-oxobutanoic acid + L-Glutamate (R01214, EC 2.6.1.42). Catalysed by branched-chain amino acid aminotransferase: Fluta_3488, Fluta_3579.
2. 3-Methyl-2-oxobutanoic acid => 2-Dehydropantoate. 5,10-Methylenetetrahydrofolate + 3-Methyl-2-oxobutanoic acid + H2O <=> Tetrahydrofolate + 2-Dehydropantoate (R01226, EC 2.1.2.11). Catalysed by 3-methyl-2-oxobutanoate hydroxymethyltransferase: Fluta_2879.
3. 2-Dehydropantoate => (R)-Pantoate. Reaction R02472. No gene is listed for this step.
4. New starting compound: L-Aspartate => beta-Alanine. L-Aspartate <=> beta-Alanine + CO2 (R00489, EC 4.1.1.11). Catalysed by aspartate 1-decarboxylase: Fluta_0498, Fluta_0891.
5. (R)-Pantoate + beta-Alanine => Pantothenate. ATP + (R)-Pantoate + beta-Alanine <=> AMP + Diphosphate + Pantothenate (R02473, EC 6.3.2.1). Catalysed by pantoate--beta-alanine ligase: Fluta_0892.

## C1-unit interconversion, prokaryotes (module M00140, partly present)
1. Tetrahydrofolate => 5,10-Methylenetetrahydrofolate. 5,10-Methylenetetrahydrofolate + Glycine + H2O <=> Tetrahydrofolate + L-Serine (R00945, EC 2.1.2.1). Catalysed by glycine hydroxymethyltransferase: Fluta_2426.
2. 5,10-Methylenetetrahydrofolate <=> 5,10-Methenyltetrahydrofolate. 5,10-Methylenetetrahydrofolate + NADP+ <=> 5,10-Methenyltetrahydrofolate + NADPH (R01220, EC 1.5.1.5). Catalysed by methylenetetrahydrofolate dehydrogenase (NADP+) / methenyltetrahydrofolate cyclohydrolase: 5 (Fluta_3278).
3. 5,10-Methenyltetrahydrofolate <=> 10-Formyltetrahydrofolate. 5,10-Methenyltetrahydrofolate + H2O <=> 10-Formyltetrahydrofolate + H+ (R01655, EC 3.5.4.9). Catalysed by methylenetetrahydrofolate dehydrogenase (NADP+) / methenyltetrahydrofolate cyclohydrolase: 5.
4. 10-Formyltetrahydrofolate => Tetrahydrofolate. Reaction R00943. No gene is listed for this step.

## Further reactions
  Uroporphyrinogen III => Precorrin 2. 2 S-Adenosyl-L-methionine + Uroporphyrinogen III <=> 2 S-Adenosyl-L-homocysteine + Precorrin 2 (R03194, EC 2.1.1.107). Catalysed by uroporphyrin-III C-methyltransferase: Fluta_3925.
  2-Methoxy-6-all-trans-polyprenyl-1,4-benzoquinol => 5-Methoxy-2-methyl-3-(all-trans-polyprenyl)benzene-1,4-diol. S-Adenosyl-L-methionine + 2-Methoxy-6-all-trans-polyprenyl-1,4-benzoquinol <=> S-Adenosyl-L-homocysteine + 5-Methoxy-2-methyl-3-(all-trans-polyprenyl)benzene-1,4-diol (R09737, EC 2.1.1.201). Catalysed by demethylmenaquinone methyltransferase / 2-methoxy-6-polyprenyl-1,4-benzoquinol methylase: Fluta_2364.
  Cob(II)yrinate a,c diamide => Adenosyl cobyrinate a,c diamide. 2 ATP + 2 Cob(II)yrinate a,c diamide + [Reduced NADPH---hemoprotein reductase] <=> 2 Triphosphate + 2 Adenosyl cobyrinate a,c diamide + [Oxidized NADPH---hemoprotein reductase] (R12184, EC 2.5.1.17). Catalysed by cob(I)alamin adenosyltransferase: Fluta_0132.
  Coproporphyrin III => Fe-coproporphyrin III. Fe-coproporphyrin III + 2 H+ <=> Coproporphyrin III + Fe2+ (R11329, EC 4.99.1.9). Catalysed by protoporphyrin/coproporphyrin ferrochelatase: Fluta_2256.
  UDP-glucose => UDP-glucuronate. UDP-glucose + H2O + 2 NAD+ <=> UDP-glucuronate + 2 NADH + 2 H+ (R00286, EC 1.1.1.22). Catalysed by UDPglucose 6-dehydrogenase: Fluta_2059.
  2-Oxo-3-hydroxy-4-phosphobutanoate <=> O-Phospho-4-hydroxy-L-threonine. O-Phospho-4-hydroxy-L-threonine + 2-Oxoglutarate <=> 2-Oxo-3-hydroxy-4-phosphobutanoate + L-Glutamate (R05085, EC 2.6.1.52). Catalysed by phosphoserine aminotransferase: Fluta_3594.
  3-Amino-2-oxopropyl phosphate => Pyridoxine phosphate. 3-Amino-2-oxopropyl phosphate + 1-Deoxy-D-xylulose 5-phosphate <=> Pyridoxine phosphate + Orthophosphate + 2 H2O (R05838, EC 2.6.99.2). Catalysed by pyridoxine 5-phosphate synthase: Fluta_0118.
  Pyridoxine phosphate => Pyridoxal phosphate. Pyridoxine phosphate + Oxygen <=> Hydrogen peroxide + Pyridoxal phosphate (R00278, EC 1.4.3.5). Catalysed by pyridoxamine 5'-phosphate oxidase: Fluta_3987.
  Phosphoenolpyruvate => (2R)-O-Phospho-3-sulfolactate. (2R)-O-Phospho-3-sulfolactate <=> Sulfite + Phosphoenolpyruvate (R07476, EC 4.4.1.19). Catalysed by phosphosulfolactate synthase: Fluta_3660.
  (2R)-O-Phospho-3-sulfolactate => (2R)-3-Sulfolactate. (2R)-O-Phospho-3-sulfolactate + H2O <=> (2R)-3-Sulfolactate + Orthophosphate (R05789, EC 3.1.3.71). Catalysed by 2-phosphosulfolactate phosphatase: Fluta_2607.
  3-Aminopropanal => beta-Alanine. 3-Aminopropanal + NAD+ + H2O <=> beta-Alanine + NADH + H+ (R00904, EC 1.2.1.3). Catalysed by aldehyde dehydrogenase (NAD+): Fluta_1926, Fluta_3088.
  8-Amino-7-(carboxyamino)nonanoate => Dethiobiotin. 8-Amino-7-(carboxyamino)nonanoate + ATP <=> Dethiobiotin + ADP + Orthophosphate (R12934, EC 6.3.3.3). Catalysed by dethiobiotin synthetase: Fluta_3297.
  Chorismate => 4-Amino-4-deoxychorismate. Chorismate + L-Glutamine <=> 4-Amino-4-deoxychorismate + L-Glutamate (R01716, EC 2.6.1.85). Catalysed by para-aminobenzoate synthetase component I: Fluta_0408.
  Phylloquinone => Phylloquinol. Phylloquinone + NADH + H+ <=> Phylloquinol + NAD+ (R03816, EC 1.6.5.2). Catalysed by NAD(P)H dehydrogenase (quinone): Fluta_3994; NAD(P)H dehydrogenase (quinone): Fluta_3908.
  Heme => Heme O. Heme + H2O + trans,trans-Farnesyl diphosphate <=> Heme O + Diphosphate (R07411, EC 2.5.1.141). Catalysed by heme o synthase: Fluta_1921.
  Heme O => Heme A. Heme O + H2O + 2 Acceptor <=> Heme A + 2 Reduced acceptor (R07412, EC 1.17.99.9). Catalysed by heme a synthase: Fluta_0066.
  GTP => 7,8-Dihydroneopterin 3'-triphosphate. GTP + H2O <=> 7,8-Dihydroneopterin 3'-triphosphate + Formate (R00424, EC 3.5.4.16). Catalysed by GTP cyclohydrolase IA: Fluta_1034.
  7,8-Dihydroneopterin 3'-triphosphate => 6-Pyruvoyltetrahydropterin. 7,8-Dihydroneopterin 3'-triphosphate <=> 6-Pyruvoyltetrahydropterin + Triphosphate (R04286, EC 4.2.3.12). Catalysed by 6-pyruvoyltetrahydropterin/6-carboxytetrahydropterin synthase: Fluta_0937, Fluta_1033.
  4-Methyl-5-(2-phosphooxyethyl)thiazole + 4-Amino-5-hydroxymethyl-2-methylpyrimidine diphosphate => Thiamin monophosphate. 4-Amino-5-hydroxymethyl-2-methylpyrimidine diphosphate + 4-Methyl-5-(2-phosphooxyethyl)thiazole <=> Diphosphate + Thiamin monophosphate (R03223, EC 2.5.1.3). Catalysed by thiamine-phosphate pyrophosphorylase: Fluta_2804, Fluta_2806.
  Menaquinone => Menaquinol. Menaquinone + H+ + NADH <=> Menaquinol + NAD+ (R02964, EC 1.6.5.2). Catalysed by NAD(P)H dehydrogenase (quinone): Fluta_3994; NAD(P)H dehydrogenase (quinone): Fluta_3908.
  NAD+ => NADP+. ATP + NAD+ <=> ADP + NADP+ (R00104, EC 2.7.1.23). Catalysed by NAD+ kinase: Fluta_0110.
  Dihydrofolate <=> Folate. Dihydrofolate + NAD+ <=> Folate + NADH + H+ (R02235, EC 1.5.1.3). Catalysed by dihydrofolate reductase: Fluta_0816.
  Folate => Tetrahydrofolate. Tetrahydrofolate + 2 NAD+ <=> Folate + 2 NADH + 2 H+ (R00937, EC 1.5.1.3). Catalysed by dihydrofolate reductase: Fluta_0816.
  Tetrahydrofolate <=> THF-L-glutamate. ATP + Tetrahydrofolate + L-Glutamate <=> ADP + Orthophosphate + THF-L-glutamate (R00942, EC 6.3.2.17). Catalysed by dihydrofolate synthase / folylpolyglutamate synthase: Fluta_2537.
  Folate => Tetrahydrofolate. Tetrahydrofolate + 2 NADP+ <=> Folate + 2 NADPH + 2 H+ (R00940, EC 1.5.1.3). Catalysed by dihydrofolate reductase: Fluta_0816.
  Dihydrofolate <=> Folate. Dihydrofolate + NADP+ <=> Folate + NADPH + H+ (R02236, EC 1.5.1.3). Catalysed by dihydrofolate reductase: Fluta_0816.
  4-Amino-5-hydroxymethyl-2-methylpyrimidine => 4-Amino-2-methyl-5-(phosphooxymethyl)pyrimidine. ATP + 4-Amino-5-hydroxymethyl-2-methylpyrimidine <=> ADP + 4-Amino-2-methyl-5-(phosphooxymethyl)pyrimidine (R03471, EC 2.7.1.49). Catalysed by hydroxymethylpyrimidine/phosphomethylpyrimidine kinase: Fluta_2805.
  Enzyme N6-(dihydrolipoyl)lysine <=> Enzyme N6-(lipoyl)lysine. Enzyme N6-(dihydrolipoyl)lysine + NAD+ <=> Enzyme N6-(lipoyl)lysine + NADH + H+ (R07618, EC 1.8.1.4). Catalysed by dihydrolipoyl dehydrogenase: Fluta_2255, Fluta_2749, Fluta_3279.
  L-Methionine => S-Adenosyl-L-methionine. Orthophosphate + Diphosphate + S-Adenosyl-L-methionine <=> ATP + L-Methionine + H2O (R00177, EC 2.5.1.6). Catalysed by S-adenosylmethionine synthetase: Fluta_0857.
  Cob(I)alamin => Cobamide coenzyme. ATP + Cob(I)alamin <=> Triphosphate + Cobamide coenzyme (R01492, EC 2.5.1.17). Catalysed by cob(I)alamin adenosyltransferase: Fluta_0132.
  3-(4-Hydroxyphenyl)pyruvate => Homogentisate. 3-(4-Hydroxyphenyl)pyruvate + Oxygen <=> Homogentisate + CO2 (R02521, EC 1.13.11.27). Catalysed by 4-hydroxyphenylpyruvate dioxygenase: Fluta_1977.
  L-Cysteine => [Enzyme]-S-sulfanylcysteine. [Enzyme]-cysteine + L-Cysteine <=> [Enzyme]-S-sulfanylcysteine + L-Alanine (R07460, EC 2.8.1.7). Catalysed by cysteine desulfurase: Fluta_2862.
  7,8-Dihydrobiopterin => Tetrahydrobiopterin. Tetrahydrobiopterin + NADP+ <=> 7,8-Dihydrobiopterin + NADPH + H+ (R11765, EC 1.5.1.3). Catalysed by dihydrofolate reductase: Fluta_0816.
  THF-polyglutamate <=> THF-polyglutamate. ATP + THF-polyglutamate(n) + L-Glutamate <=> ADP + Orthophosphate + THF-polyglutamate(n+1) (R04241, EC 6.3.2.17). Catalysed by dihydrofolate synthase / folylpolyglutamate synthase: Fluta_2537.

## Modules complete in this genome
  Tetrahydrofolate biosynthesis, GTP => THF (M00126)
  Adenine ribonucleotide biosynthesis, IMP => ADP,ATP (M00049)
  Pyrimidine ribonucleotide biosynthesis, UMP => UDP/UTP,CDP/CTP (M00052)
  Coenzyme A biosynthesis, pantothenate => CoA (M00120)
  Heme biosynthesis, plants and bacteria, glutamate => heme (M00121)
  Biotin biosynthesis, pimeloyl-ACP/CoA => biotin (M00123)
  Lipoic acid biosynthesis, plants and bacteria, octanoyl-ACP => dihydrolipoyl-E2/H (M00881)
